One subsystem of SRR9206191.asm1 (Gibbons-Lab/2021_microbiome_course_data), a genome-scale metabolic model of an organism or community that the file does not name: 11 reactions and 8 genes.
The model file names no subsystems; reactions are grouped by the subsystem or pathway that their identifiers have in BiGG, VMH, KEGG or MetaCyc, so a group may be only a fragment of its pathway.

- H2O + Two linked disacharide pentapeptide and tripeptide murein units (uncrosslinked, middle of chain) → D-Alanine + Two linked disacharide tetrapeptide and tripeptide murein units (uncrosslinked, middle of chain) in the periplasm. Murein D,D-carboxypeptidase (murein5p3p) (periplasm) (EC 3.4.16.4), encoded by k141_75_73.
- 2 Undecaprenyl-diphospho-N-acetylmuramoyl-(N-acetylglucosamine)-L-ala-D-glu-meso-2,6-diaminopimeloyl-D-ala-D-ala [cytosol] → 2 H+ [cytosol] + Two linked disacharide pentapeptide murein units (uncrosslinked, middle of chain) [periplasm] + 2 Undecaprenyl diphosphate [cytosol]. Murein polymerizing transglycosylase, encoded by k141_38_65 or k141_58_24 or k141_93_103 or (k141_33_78 and k141_58_24) or (k141_38_65 and k141_58_24) or (k141_58_24 and k141_93_103).
- Two linked disacharide pentapeptide murein units (uncrosslinked, middle of chain) → D-Alanine + Two disacharide linked murein units, pentapeptide crosslinked tetrapeptide (A2pm->D-ala) (middle of chain) in the periplasm. Murein crosslinking transpeptidase 1A:(A2pm->D-ala) (periplasm), encoded by k141_38_65 or k141_58_19 or k141_80_9 or (k141_38_65 and k141_80_9).
- H2O + Two disacharide linked murein units, pentapeptide crosslinked tetrapeptide (A2pm->D-ala) (middle of chain) → D-Alanine + Two disacharide linked murein units, tetrapeptide corsslinked tetrapeptide (A2pm->D-ala) (middle of chain) in the periplasm. Murein D,D-carboxypeptidase (murein5px4p) (periplasm) (EC 3.4.16.4), encoded by k141_75_73.
- Two linked disacharide pentapeptide murein units (uncrosslinked, middle of chain) → D-Alanyl-D-alanine + Two disacharide linked murein units, pentapeptide corsslinked tripeptide (A2pm->A2pm) (middle of chain) in the periplasm. Murein crosslinking transpeptidase 1B:(A2pm->A2pm) (periplasm), encoded by k141_38_65 or k141_80_9.
- H2O + Two disacharide linked murein units, pentapeptide corsslinked tripeptide (A2pm->A2pm) (middle of chain) → D-Alanyl-D-alanine + Two disacharide linked murein units, tripeptide crosslinked tripeptide (A2pm->A2pm) (middle of chain) in the periplasm. Murein L,D-carboxypeptidase (murein5px3p) (periplasm) (EC 3.4.17.13), no gene assigned.
- H2O + Two linked disacharide pentapeptide murein units (uncrosslinked, middle of chain) → D-Alanine + Two linked disacharide pentapeptide and tetrapeptide murein units (uncrosslinked, middle of chain) in the periplasm. Murein D,D-carboxypeptidase (murein5p5p) (periplasm) (EC 3.4.16.4), encoded by k141_75_73.
- H2O + Two linked disacharide pentapeptide and tetrapeptide murein units (uncrosslinked, middle of chain) → D-Alanine + Two linked disacharide tetrapeptide murein units (uncrosslinked, middle of chain) in the periplasm. Murein D,D-carboxypeptidase (murein5p4p) (periplasm) (EC 3.4.16.4), encoded by k141_75_73.
- Two linked disacharide pentapeptide murein units (uncrosslinked, middle of chain) [periplasm] + Undecaprenyl-diphospho-N-acetylmuramoyl-(N-acetylglucosamine)-L-ala-D-glu-meso-2,6-diaminopimeloyl-D-ala-D-ala [cytosol] → H+ [cytosol] + Three linked disacharide pentapeptide murein units (uncrosslinked, middle of chain) [periplasm] + Undecaprenyl diphosphate [cytosol]. Murein polymerizing transglycosylase 2 (three linked units), encoded by k141_29_15 or k141_38_65 or k141_58_24 or k141_93_103 or (k141_33_78 and k141_58_24) or (k141_38_65 and k141_58_24) or (k141_58_24 and k141_93_103).
- Three linked disacharide pentapeptide murein units (uncrosslinked, middle of chain) → 2 D-Alanine + Three disacharide linked murein units (pentapeptide crosslinked tetrapeptide (A2pm->D-ala) tetrapeptide corsslinked tetrapeptide (A2pm->D-ala)) (middle of chain) in the periplasm. Murein crosslinking transpeptidase 1A:(A2pm->D-ala) (periplasm), encoded by k141_38_65 or k141_58_19 or k141_80_9 or (k141_38_65 and k141_80_9).
- H2O + Three disacharide linked murein units (pentapeptide crosslinked tetrapeptide (A2pm->D-ala) tetrapeptide corsslinked tetrapeptide (A2pm->D-ala)) (middle of chain) → D-Alanine + Three disacharide linked murein units (tetrapeptide crosslinked tetrapeptide (A2pm->D-ala) & tetrapeptide corsslinked tetrapeptide (A2pm->D-ala)) (middle of chain) in the periplasm. Murein D,D-carboxypeptidase (murein5px4px4p) (periplasm) (EC 3.4.16.4), encoded by k141_75_73.

Genes: k141_38_65, k141_58_19, k141_80_9, k141_75_73, k141_58_24, k141_93_103, k141_33_78, k141_29_15

Subsystem: Murein Biosynthesis